Cholesterol metabolism in Bacillus amyloliquefaciens TA208
Subsystem of AGORA2 Bacillus amyloliquefaciens TA208, a genome-scale metabolic model of Bacillus amyloliquefaciens TA208, version 2.01. It holds 4 reactions and 4 genes.

1. Dimethylallyltranstransferase, EC 2.5.1.1
   Dimethylallyl diphosphate + Isopentenyl diphosphate → Geranyl diphosphate + Diphosphate  (cytosol)
   Genes: BAMTA208_RS12005 and unknown genes
   Rhea 22411; KEGG R01658; MetaNetX MNXR97512

2. Geranyltranstransferase, EC 2.5.1.10
   Geranyl diphosphate + Isopentenyl diphosphate → Farnesyl diphosphate + Diphosphate  (cytosol)
   Genes: unknown genes and BAMTA208_RS12005
   Rhea 19364; KEGG R02003; MetaNetX MNXR99634

3. Farnesyltranstransferase, EC 2.5.1.29
   Farnesyl diphosphate + Isopentenyl diphosphate → 2-trans,6-trans,10-trans-geranylgeranyl diphosphate(3-) + Diphosphate  (cytosol)
   Genes: BAMTA208_RS05590 or BAMTA208_RS05580
   MetaNetX MNXR55435

4. Farnesyltranstransferase (Trans, Trans, Cis-Geranylgeranyl Diphosphate-Generating), EC 2.5.1.-
   Farnesyl diphosphate + Isopentenyl diphosphate → Diphosphate + trans,trans,cis-Geranylgeranyl diphosphate  (cytosol)
   Genes: BAMTA208_RS08595
   MetaNetX MNXR99666

Genes: BAMTA208_RS12005, BAMTA208_RS05590, BAMTA208_RS05580, BAMTA208_RS08595